Pathway: Biosynthesis of amino acids - Spiroplasma helicoides
KEGG pathway shj01230
Organism: Spiroplasma helicoides (Prokaryotes > Bacteria > Mycoplasmatota > Spiroplasma)
The steps and any description are KEGG's general ones. This genome's genes are matched to them by orthology.
Class: Pathway map

This map presents a modular architecture of the biosynthesis pathways of twenty amino acids, which may be viewed as consisting of the core part and its extensions. The core part is the KEGG module for conversion of three-carbon compounds from glyceraldehyde-3P to pyruvate, together with the pathways around serine and glycine. This KEGG module is the most conserved one in the KEGG MODULE database and is found in almost all the completely sequenced genomes. The extensions are the pathways containing the reaction modules RM001, RM033, RM032, and RM002 for biosynthesis of branched-chain amino acids (left) and basic amino acids (bottom), and the pathways for biosynthesis of histidine and aromatic amino acids (top right). It is interesting to note that the so-called essential amino acids that cannot be synthesized in human and other organisms generally appear in these extensions. Furthermore, the bottom extension of basic amino acids appears to be most divergent containing multiple pathways for lysine biosynthesis and multiple gene sets for arginine biosynthesis.

## Glycolysis, core module involving three-carbon compounds (module M00002, complete in this genome)
1) Glycerone phosphate <=> D-Glyceraldehyde 3-phosphate. D-Glyceraldehyde 3-phosphate <=> Glycerone phosphate (R01015, EC 5.3.1.1). Catalysed by triosephosphate isomerase (TIM): tpiA (SHELI_v1c01600).
2) D-Glyceraldehyde 3-phosphate <=> 3-Phospho-D-glyceroyl phosphate. D-Glyceraldehyde 3-phosphate + Orthophosphate + NAD+ <=> 3-Phospho-D-glyceroyl phosphate + NADH + H+ (R01061, EC 1.2.1.12). Catalysed by glyceraldehyde 3-phosphate dehydrogenase (phosphorylating): gap (SHELI_v1c07910).
3) 3-Phospho-D-glyceroyl phosphate <=> 3-Phospho-D-glycerate. ATP + 3-Phospho-D-glycerate <=> ADP + 3-Phospho-D-glyceroyl phosphate (R01512, EC 2.7.2.3). Catalysed by phosphoglycerate kinase: pgk (SHELI_v1c07890).
4) 3-Phospho-D-glycerate <=> 2-Phospho-D-glycerate. 2-Phospho-D-glycerate <=> 3-Phospho-D-glycerate (R01518, EC 5.4.2.12). Catalysed by 2,3-bisphosphoglycerate-independent phosphoglycerate mutase: gpmI (SHELI_v1c01620).
5) 2-Phospho-D-glycerate <=> Phosphoenolpyruvate. 2-Phospho-D-glycerate <=> Phosphoenolpyruvate + H2O (R00658, EC 4.2.1.11). Catalysed by enolase 1/2/3: eno (SHELI_v1c01850).
6) Phosphoenolpyruvate => Pyruvate. ATP + Pyruvate <=> ADP + Phosphoenolpyruvate (R00200, EC 2.7.1.40). Catalysed by pyruvate kinase: pyk (SHELI_v1c01900), pyk (SHELI_v1c01910).

## Pentose phosphate pathway, non-oxidative phase, fructose-6P => ribose-5P (module M00007, partly present)
1) D-Fructose 6-phosphate + D-Glyceraldehyde 3-phosphate <=> D-Erythrose 4-phosphate + D-Xylulose 5-phosphate (R01067, EC 2.2.1.1). Catalysed by transketolase: tkt (SHELI_v1c05810).
2) D-Erythrose 4-phosphate + D-Fructose 6-phosphate <=> Sedoheptulose 7-phosphate + D-Glyceraldehyde 3-phosphate. Reaction R08575. No gene is listed for this step.
3) Sedoheptulose 7-phosphate + D-Glyceraldehyde 3-phosphate <=> D-Ribose 5-phosphate + D-Xylulose 5-phosphate (R01641, EC 2.2.1.1). Catalysed by transketolase: tkt.
4) D-Xylulose 5-phosphate <=> D-Ribulose 5-phosphate. D-Ribulose 5-phosphate <=> D-Xylulose 5-phosphate (R01529, EC 5.1.3.1). Catalysed by ribulose-phosphate 3-epimerase: rpe (SHELI_v1c07760), rpe (SHELI_v1c09620), rpe (SHELI_v1c10180).
5) D-Ribulose 5-phosphate <=> D-Ribose 5-phosphate. D-Ribose 5-phosphate <=> D-Ribulose 5-phosphate (R01056, EC 5.3.1.6). Catalysed by ribose 5-phosphate isomerase B: rpiB (SHELI_v1c00580), rpiB (SHELI_v1c09610).

## Formaldehyde assimilation, ribulose monophosphate pathway (module M00345, partly present)
1) D-Ribulose 5-phosphate + Formaldehyde <=> D-arabino-Hex-3-ulose 6-phosphate. Reaction R05338. No gene is listed for this step.
2) D-arabino-Hex-3-ulose 6-phosphate <=> D-Fructose 6-phosphate. Reaction R05339. No gene is listed for this step.
3) D-Fructose 6-phosphate <=> D-Fructose 1,6-bisphosphate. ATP + D-Fructose 6-phosphate <=> ADP + D-Fructose 1,6-bisphosphate (R00756, EC 2.7.1.11). Catalysed by 6-phosphofructokinase 1: pfkA (SHELI_v1c01890).
4) D-Fructose 1,6-bisphosphate <=> D-Glyceraldehyde 3-phosphate. D-Fructose 1,6-bisphosphate <=> Glycerone phosphate + D-Glyceraldehyde 3-phosphate (R01068, EC 4.1.2.13). Catalysed by fructose-bisphosphate aldolase, class II: gatY-kbaY (SHELI_v1c04920), fbaA (SHELI_v1c11150).

## Further reactions
- N-Succinyl-LL-2,6-diaminoheptanedioate => LL-2,6-Diaminoheptanedioate. N-Succinyl-LL-2,6-diaminoheptanedioate + H2O <=> Succinate + LL-2,6-Diaminoheptanedioate (R02734, EC 3.5.1.18). Catalysed by succinyl-diaminopimelate desuccinylase: pepV (SHELI_v1c02280).
- L-Cystathionine => L-Homocysteine. L-Cystathionine + H2O <=> L-Homocysteine + Ammonia + Pyruvate (R01286, EC 4.4.1.13). Catalysed by cysteine-S-conjugate beta-lyase: patB (SHELI_v1c05560).
- L-Methionine => S-Adenosyl-L-methionine. Orthophosphate + Diphosphate + S-Adenosyl-L-methionine <=> ATP + L-Methionine + H2O (R00177, EC 2.5.1.6). Catalysed by S-adenosylmethionine synthetase: metK (SHELI_v1c07520).
- S-Adenosyl-L-homocysteine => S-Ribosyl-L-homocysteine. S-Adenosyl-L-homocysteine + H2O <=> S-Ribosyl-L-homocysteine + Adenine (R00194, EC 3.2.2.9). Catalysed by adenosylhomocysteine nucleosidase: mtnN (SHELI_v1c06580).
- (S)-1-Pyrroline-5-carboxylate => L-Proline. L-Proline + NADP+ <=> (S)-1-Pyrroline-5-carboxylate + NADPH + H+ (R01251, EC 1.5.1.2). Catalysed by pyrroline-5-carboxylate reductase: proC (SHELI_v1c02300).
- D-Ribose 5-phosphate => 5-Phospho-alpha-D-ribose 1-diphosphate. ATP + D-Ribose 5-phosphate <=> AMP + 5-Phospho-alpha-D-ribose 1-diphosphate (R01049, EC 2.7.6.1). Catalysed by ribose-phosphate pyrophosphokinase: prsA (SHELI_v1c11360).
- L-Aspartate => L-Asparagine. ATP + L-Aspartate + Ammonia <=> AMP + Diphosphate + L-Asparagine (R00483, EC 6.3.1.1). Catalysed by aspartate--ammonia ligase: asnA (SHELI_v1c00190).
- Glycine <=> L-Serine. 5,10-Methylenetetrahydrofolate + Glycine + H2O <=> Tetrahydrofolate + L-Serine (R00945, EC 2.1.2.1). Catalysed by glycine hydroxymethyltransferase: glyA (SHELI_v1c06370).
- (S)-1-Pyrroline-5-carboxylate => L-Proline. L-Proline + NAD+ <=> (S)-1-Pyrroline-5-carboxylate + NADH + H+ (R01248, EC 1.5.1.2). Catalysed by pyrroline-5-carboxylate reductase: proC.

## Modules complete in this genome
- Glycolysis, core module involving three-carbon compounds (M00002)
- PRPP biosynthesis, ribose-5P => PRPP (M00005)
